Reactions with no subsystem in Lactobacillus ruminis SPM0211
Subsystem of AGORA2 Lactobacillus ruminis SPM0211, a genome-scale metabolic model of Lactobacillus ruminis SPM0211, version 2.01. It holds 1 reaction.

reaction | equation | compartment | EC | gene rule | PMID
bio1 | 0.0030965 10-Formyltetrahydrofolate + 0.0030965 2-Demethylmenaquinone 8 + 0.0030965 5-Methyltetrahydrofolate + 0.0030965 acyl carrier protein + 0.025011 Peptidoglycan polymer (n subunits) + 0.0030965 Adenosylcobalamin + 0.42793 L-alanine + 0.0030965 S-Adenosyl-L-methionine + 0.2467 L-arginine + 0.20083 L-asparagine + 0.20083 L-aspartate + 40.1102 ATP + 0.0030965 calcium(2+) + 0.0030965 Chloride + 0.010648 cardiolipin (tetraoctadecanoyl, n-C18:0) + 0.010648 cardiolipin (14-methyl-hexadecanoyl, anteiso-C17) + 0.010648 cardiolipin (15-methyl-hexadecanoyl, iso-C17) + 0.0030965 Coenzyme A + 0.0030965 Co2+ + 0.084104 CTP + 0.0030965 Cu2+ + 0.076147 L-cysteine + 0.018041 dATP + 0.014003 dCTP + 0.014003 dGTP + DNA replication + 0.018041 dTTP + 0.0030965 Flavin adenine dinucleotide oxidized + 0.0030965 Fe2+ + 0.0030965 Fe3+ + 0.21909 L-glutamine + 0.21909 L-glutamate + 0.50987 Glycine + 0.001806 glycerol teichoic acid (n=45), linked, unsubstituted + 0.001806 glycerol teichoic acid (n=45), linked, D-ala substituted + 0.001806 glycerol teichoic acid (n=45), linked, glucose substituted + 0.0030965 Reduced glutathione + 0.13541 GTP + 35.5403 Water + 0.079264 L-histidine + 0.2418 L-isoleucine + 0.0030965 potassium + 0.37539 L-leucine + 0.28544 L-lysine + 0.1278 L-methionine + 0.0030965 magnesium + 0.0030965 Mn2+ + 0.0030965 Menaquinone 8 + 0.0030965 Nicotinamide adenine dinucleotide + 0.0030965 Nicotinamide adenine dinucleotide phosphate + 0.010648 phosphatidylethanolamine (dioctadecanoyl, n-C18:0) + 0.010648 Phosphatidylethanolamine (14-methyl-hexadecanoyl, anteiso-C17) + 0.010648 Phosphatidylethanolamine (15-methyl-hexadecanoyl, iso-C17) + 0.010648 Phosphatidylglycerol (dioctadecanoyl, n-C18:0) + 0.010648 Phosphatidylglycerol (14-methyl-hexadecanoyl, anteiso-C17) + 0.010648 Phosphatidylglycerol (15-methyl-hexadecanoyl, iso-C17) + 0.15452 L-phenylalanine + 0.0030965 Protoheme + 0.18435 L-proline + Protein biosynthesis + 0.0030965 Putrescine + 0.0030965 Pyridoxal 5-phosphate + 0.0030965 Ubiquinone-8 + 0.0030965 Riboflavin + RNA transcription + 0.17946 L-serine + 0.0030965 Siroheme + 0.0030965 sulfate + 0.0030965 Spermidine + 0.001885 minor teichoic acid (acetylgalactosamine glucose phosphate, n=30) + 0.0030965 5,6,7,8-Tetrahydrofolate + 0.0030965 Thiamine diphosphate + 0.21107 L-threonine + 0.047202 L-tryptophan + 0.12068 L-tyrosine + 0.025011 Undecaprenyl diphosphate + 0.001806 UDP-D-glucuronate + 0.090832 UTP + 0.35223 L-valine + 0.0030965 Zinc → 0.025011 Peptidoglycan polymer (n-1 subunits) + 40 ADP + 0.0030965 apoprotein + Produced biomass + 0.0030965 Cobinamide + 0.0030965 5,6-Dimethylbenzimidazole + 40 proton + 39.9969 hydrogenphosphate + 0.48461 Diphosphate | cytoplasm | - | - | -